One subsystem of Gut microbiome atlas model msp_0010, a genome-scale metabolic model of Bacteroides fragilis 1 (metagenomic species pangenome msp_0010): 23 reactions.
The model file names no subsystems; reactions are grouped by the subsystem or pathway that their identifiers have in BiGG, VMH, KEGG or MetaCyc, so a group may be only a fragment of its pathway.

1. ATP:oxaloacetate carboxy-lyase (transphosphorylating), EC 4.1.1.49
   ATP + Oxaloacetate + H+ → ADP + CO2 + Phosphoenolpyruvate  (cytosol)

2. ATP:pyruvate O2-phosphotransferase, EC 2.7.1.40
   ADP + Phosphoenolpyruvate → ATP + Pyruvate  (cytosol)

3. pyruvate:thiamin diphosphate acetaldehydetransferase, EC 1.2.4.1, 2.2.1.6, 4.1.1.1
   Pyruvate + TPP + H+ → CO2 + 2-Hydroxyethyl-ThPP  (cytosol)

4. (S)-Lactate:NAD+ oxidoreductase, EC 1.1.1.27
   NADH + Pyruvate + H+ → NAD + L-Lactate  (cytosol)

5. pyruvate:ferredoxin 2-oxidoreductase (CoA-acetylating), EC 1.2.7.1
   CoA + Pyruvate + 2 Oxidizedferredoxin → CO2 + Acetyl-CoA + 2 H+ + 2 Reducedferredoxin  (cytosol)

6. Acetate:CoA ligase (ADP-forming), EC 6.2.1.13
   ATP + CoA + Acetate ⇌ ADP + Phosphate + Acetyl-CoA  (cytosol)

7. 2-Phospho-D-glycerate hydro-lyase, EC 4.2.1.11
   2-Phospho-D-glycerate ⇌ H2O + Phosphoenolpyruvate  (cytosol)

8. Ethanol:NADP+ oxidoreductase, EC 1.1.1.2, 1.1.1.71
   NADP + Ethanol ⇌ NADPH + H+ + Acetaldehyde  (cytosol)

9. Acetaldehyde:NAD+ oxidoreductase, EC 1.2.1.3, 1.2.1.5
   H2O + NAD + Acetaldehyde → NADH + Acetate + 2 H+  (cytosol)

10. Acetate:CoA ligase (AMP-forming), EC 6.2.1.1
   ATP + CoA + Acetate + H+ → PPi + AMP + Acetyl-CoA  (cytosol)

11. Ethanol:NAD+ oxidoreductase, EC 1.1.1.1, 1.1.1.71
   NAD + Ethanol ⇌ NADH + H+ + Acetaldehyde  (cytosol)

12. alpha-D-Glucose 1-phosphate 1,6-phosphomutase, EC 5.4.2.2, 5.4.2.5
   Glucose-1-phosphate ⇌ D-glucose-6-phosphate  (cytosol)

13. alpha-D-Glucose 6-phosphate ketol-isomerase, EC 5.1.3.15, 5.3.1.9
   D-glucose-6-phosphate ⇌ beta-D-Glucose 6-phosphate  (cytosol)

14. beta-D-Glucose 6-phosphate ketol-isomerase, EC 5.3.1.9
   beta-D-Glucose 6-phosphate ⇌ D-fructose-6-phosphate  (cytosol)

15. D-Glyceraldehyde-3-phosphate ketol-isomerase, EC 5.3.1.1
   Glyceraldehyde3-phosphate ⇌ Glycerone-phosphate  (cytosol)

16. D-Glyceraldehyde-3-phosphate:NAD+ oxidoreductase(phosphorylating), EC 1.2.1.12, 1.2.1.13, 1.2.1.59
   NAD + Phosphate + Glyceraldehyde3-phosphate ⇌ NADH + 1,3-Bisphospho-D-glycerate  (cytosol)

17. ATP:3-phospho-D-glycerate 1-phosphotransferase, EC 2.7.2.3
   ADP + 1,3-Bisphospho-D-glycerate → ATP + H+ + 3-Phosphoglycerate  (cytosol)

18. 2-Phospho-D-glycerate 2,3-phosphomutase, EC 5.4.2.1, 5.4.2.4
   2-Phospho-D-glycerate ⇌ 3-Phosphoglycerate  (cytosol)

19. alpha-D-Glucose 1-epimerase, EC 5.1.3.3
   D-Glucose ⇌ beta-D-Glucose  (cytosol)

20. ATP:D-glucose 6-phosphotransferase, EC 2.7.1.1, 2.7.1.2
   ATP + beta-D-Glucose → ADP + beta-D-Glucose 6-phosphate  (cytosol)

21. Arbutin 6-phosphate glucohydrolase, EC 3.2.1.86
   H2O + Arbutin-6P → Quinol + beta-D-Glucose 6-phosphate  (cytosol)

22. Salicin 6-phosphate glucohydrolase, EC 3.2.1.86
   H2O + Salicin-6P → beta-D-Glucose 6-phosphate + Saligenin  (cytosol)

23. Protein-N(pai)-phosphohistidine:sugar N(pai)-phosphotransferase, EC 2.7.1.69
   D-Glucose + H+ + Protein N-pros-phosphohistidine → D-glucose-6-phosphate + Protein histidine  (cytosol)

Subsystem: Glycolysis / Gluconeogenesis